Carbon fixation pathways in prokaryotes in Campylobacter jejuni subsp. jejuni serotype O:2 (strain NCTC 11168)
Subsystem of Path2Models BMID000000141689, a genome-scale metabolic model of Campylobacter jejuni subsp. jejuni serotype O:2 (strain NCTC 11168). It holds 24 reactions and 37 genes.
The model assigns no subsystems; reactions are grouped by the KEGG pathway of their KEGG reaction, so a group may be only a fragment of its pathway. Arrows are two-way because the pipeline did not curate directions.

1. Succinate:CoA ligase (ADP-forming) (MNXR4958_i), EC 6.2.1.4, 6.2.1.5
   ADP + phosphate + succinyl-CoA(5-) ⇌ CoA + succinate(2-) + ATP  (intracellular)
   Genes: sucC or sucD

2. Succinate:(acceptor) oxidoreductase (MNXR55430_i), EC 1.3.5.1, 1.3.99.1
   H(+) + succinate(2-) + FAD ⇌ H(+) + FADH2 + fumarate(2-)  (intracellular)
   Genes: frdC or frdA or frdB or sdhA or sdhB or sdhC

3. (S)-malate hydro-lyase (fumarate-forming) (MNXR2338_i), EC 4.2.1.2
   H2O + fumarate(2-) ⇌ (S)-malate  (intracellular)
   Genes: fumC

4. (S)-malate:NAD+ oxidoreductase (MNXR3464_i), EC 1.1.1.299, 1.1.1.37, 1.1.1.38
   H(+) + NADH(2-) + oxaloacetate ⇌ NAD(+) + (S)-malate  (intracellular)
   Genes: mdh

5. succinyl-CoA:malate CoA-transferase (MNXR14596_i), EC 2.8.3.-
   succinyl-CoA(5-) + (S)-malate ⇌ (S)-malyl-CoA + succinate(2-)  (intracellular)
   Genes: sucC or sucD

6. 5-methyltetrahydrofolate:NAD+ oxidoreductase (MNXR3644_i), EC 1.5.1.20
   H(+) + NADH(2-) + (6R)-5,10-methylenetetrahydrofolate ⇌ 5-methyltetrahydrofolate(2-) + NAD(+)  (intracellular)
   Genes: metF

7. isocitrate hydro-lyase (cis-aconitate-forming) (MNXR30609_i), EC 4.2.1.3
   H2O + cis-aconitate(3-) ⇌ isocitrate(3-)  (intracellular)
   Genes: acnB

8. Isocitrate:NADP+ oxidoreductase (decarboxylating) (MNXR31729_i), EC 1.1.1.42
   CO(2) + 2-oxoglutarate + NADPH ⇌ NADP(+) + isocitrate(3-)  (intracellular)
   Genes: icd

9. propanoyl-CoA:NADP+ 2-oxidoreductase (MNXR8996_i), EC 1.3.1.-, 1.3.1.84
   H(+) + NADPH + acryloyl-CoA(4-) ⇌ NADP(+) + propionyl-CoA(4-)  (intracellular)
   Genes: Cj0363c

10. 5,10-methylenetetrahydrofolate:NADP+ oxidoreductase (MNXR3642_i), EC 1.5.1.5
   (6R)-5,10-methylenetetrahydrofolate + NADP(+) ⇌ (6R)-5,10-methenyltetrahydrofolate + NADPH  (intracellular)
   Genes: folD

11. 5,10-Methenyltetrahydrofolate 5-hydrolase (decyclizing) (MNXR3641_i), EC 3.5.4.9, 6.3.4.3
   H2O + (6R)-5,10-methenyltetrahydrofolate ⇌ H(+) + 10-formyltetrahydrofolate(2-)  (intracellular)
   Genes: folD

12. Formate:tetrahydrofolate ligase (ADP-forming) (MNXR2319_i), EC 3.5.4.9, 6.3.4.3
   ATP + formate + (6S)-5,6,7,8-tetrahydrofolate ⇌ 10-formyltetrahydrofolate(2-) + ADP + phosphate  (intracellular)
   Genes: purN or purH

13. formate:NADP+ oxidoreductase (MNXR6148_i), EC 1.2.1.2, 1.2.1.43
   formate + NADP(+) ⇌ CO(2) + NADPH  (intracellular)
   Genes: fdhC or fdhB or fdhA

14. 2-oxoglutarate:ferredoxin oxidoreductase (decarboxylating) (MNXR3972_i), EC 1.2.7.3
   2 H(+) + CO(2) + 2 reduced ferredoxin + succinyl-CoA(5-) ⇌ CoA + 2 oxidized ferredoxin + 2-oxoglutarate  (intracellular)
   Genes: oorD or oorA or oorB or oorC

15. pyruvate:ferredoxin 2-oxidoreductase (CoA-acetylating) (MNXR56605_i), EC 1.2.7.-, 1.2.7.1
   H(+) + CO(2) + reduced ferredoxin + acetyl-CoA(4-) ⇌ CoA + oxidized ferredoxin + pyruvate  (intracellular)
   Genes: Cj1476c

16. Pyruvate:carbon-dioxide ligase (ADP-forming) (MNXR4112_i), EC 6.4.1.1
   pyruvate + ATP + bicarbonate ⇌ H(+) + oxaloacetate + ADP + phosphate  (intracellular)
   Genes: pycB or pycA

17. acetyl-CoA:oxaloacetate C-acetyltransferase [(pro-S)-carboxymethyl-forming, ADP-phosphorylating] (MNXR389_i), EC 2.3.3.8, 4.1.3.6
   CoA + citrate + ATP ⇌ acetyl-CoA(4-) + oxaloacetate + ADP + phosphate  (intracellular)
   Genes: gltA

18. Acetate:CoA ligase (AMP-forming) (MNXR453_i), EC 6.2.1.1
   diphosphate(3-) + AMP + acetyl-CoA(4-) ⇌ CoA + acetate + ATP  (intracellular)
   Genes: acs

19. ATP:acetate phosphotransferase (MNXR390_i), EC 2.7.2.1, 2.7.2.15
   acetyl phosphate(2-) + ADP ⇌ acetate + ATP  (intracellular)
   Genes: ackA

20. acetyl-CoA:phosphate acetyltransferase (MNXR4502_i), EC 2.3.1.8
   CoA + acetyl phosphate(2-) ⇌ acetyl-CoA(4-) + phosphate  (intracellular)
   Genes: pta

21. Acetyl-CoA:carbon-dioxide ligase (ADP-forming) (MNXR358_i), EC 6.4.1.2
   H(+) + malonyl-CoA(5-) + ADP + phosphate ⇌ acetyl-CoA(4-) + ATP + bicarbonate  (intracellular)
   Genes: accD or accA or accC or accB

22. phosphate:oxaloacetate carboxy-lyase (adding phosphate;phosphoenolpyruvate-forming) (MNXR4381_i), EC 4.1.1.31
   H(+) + oxaloacetate + phosphate ⇌ CO(2) + H2O + phosphoenolpyruvate  (intracellular)
   Genes: pckA

23. ATP:pyruvate,water phosphotransferase (MNXR4414_i), EC 2.7.9.2
   H2O + pyruvate + ATP ⇌ 2 H(+) + AMP + phosphoenolpyruvate + phosphate  (intracellular)
   Genes: pyk

24. citrate hydro-lyase (cis-aconitate-forming) (MNXR443_i), EC 4.2.1.3, 4.2.1.4
   H2O + cis-aconitate(3-) ⇌ citrate  (intracellular)
   Genes: acnB

Genes: acs, oorD, oorA, oorB, oorC, sucC, sucD, fumC, acnB, mdh, pycB, pycA, pta, ackA, icd, accD, accA, accC, accB, Cj0363c, frdC, frdA, frdB, sdhA, sdhB, sdhC, metF, folD, purN, purH, gltA, pckA, pyk, Cj1476c, fdhC, fdhB, fdhA